Carbon metabolism - Pempheris klunzingeri
KEGG pathway pklu01200
Organism: Pempheris klunzingeri (Eukaryotes > Animals > Fishes > other Teleostei)
Derived from the reference map by orthology, which does not show that the pathway is active here.
Only part of this genome's gene assignments is listed here.
Class: Pathway map

Carbon metabolism is the most basic aspect of life. This map presents an overall view of central carbon metabolism, where the number of carbons is shown for each compound denoted by a circle, excluding a cofactor (CoA, CoM, THF, or THMPT) that is replaced by an asterisk. The map contains carbon utilization pathways of glycolysis (map00010), pentose phosphate pathway (map00030), and citrate cycle (map00020), and six known carbon fixation pathways (map00710 and map00720) as well as some pathways of methane metabolism (map00680). The six carbon fixation pathways are: (1) reductive pentose phosphate cycle (Calvin cycle) in plants and cyanobacteria that perform oxygenic photosynthesis, (2) reductive citrate cycle in photosynthetic green sulfur bacteria and some chemolithoautotrophs, (3) 3-hydroxypropionate bi-cycle in photosynthetic green nonsulfur bacteria, two variants of 4-hydroxybutyrate pathways in Crenarchaeota called (4) hydroxypropionate-hydroxybutyrate cycle and (5) dicarboxylate-hydroxybutyrate cycle, and (6) reductive acetyl-CoA pathway in methanogenic bacteria.

Glycolysis (Embden-Meyerhof pathway), glucose => pyruvate (module M00001, complete in this genome)
1. alpha-D-Glucose => alpha-D-Glucose 6-phosphate. ATP + alpha-D-Glucose <=> ADP + alpha-D-Glucose 6-phosphate (R01786, EC 2.7.1.2). Catalysed by glucokinase: gck (139203729). Alternatively: alpha-D-Glucose + ADP <=> alpha-D-Glucose 6-phosphate + AMP (R09085, EC 2.7.1.147). Catalysed by ADP-dependent glucokinase: adpgk2 (139200020), adpgk (139200963).
2. alpha-D-Glucose 6-phosphate <=> D-Fructose 6-phosphate (R13199, EC 5.3.1.9). Catalysed by glucose-6-phosphate isomerase: gpia (139201125), gpib (139223951).
3. D-Fructose 6-phosphate => D-Fructose 1,6-bisphosphate. ATP + D-Fructose 6-phosphate <=> ADP + D-Fructose 1,6-bisphosphate (R00756, EC 2.7.1.11). Catalysed by 6-phosphofructokinase 1: pfkla (139208125), pfkmb (139208801), pfkma (139209539), 139213854, pfkpa (139220901).
4. D-Fructose 1,6-bisphosphate <=> Glycerone phosphate + D-Glyceraldehyde 3-phosphate (R01068, EC 4.1.2.13). Catalysed by fructose-bisphosphate aldolase, class I: aldoca (139199677), aldob (139206860), aldocb (139212754), 139217388, aldoab (139219486).
5. Glycerone phosphate <=> D-Glyceraldehyde 3-phosphate. D-Glyceraldehyde 3-phosphate <=> Glycerone phosphate (R01015, EC 5.3.1.1). Catalysed by triosephosphate isomerase (TIM): tpi1b (139204762), 139215514.
6. D-Glyceraldehyde 3-phosphate <=> 3-Phospho-D-glyceroyl phosphate. D-Glyceraldehyde 3-phosphate + Orthophosphate + NAD+ <=> 3-Phospho-D-glyceroyl phosphate + NADH + H+ (R01061, EC 1.2.1.12). Catalysed by glyceraldehyde 3-phosphate dehydrogenase (phosphorylating): gapdh (139205322), 139215084.
7. 3-Phospho-D-glyceroyl phosphate <=> 3-Phospho-D-glycerate. ATP + 3-Phospho-D-glycerate <=> ADP + 3-Phospho-D-glyceroyl phosphate (R01512, EC 2.7.2.3). Catalysed by phosphoglycerate kinase: pgk1 (139212790).
8. 3-Phospho-D-glycerate <=> 2-Phospho-D-glycerate. 2-Phospho-D-glycerate <=> 3-Phospho-D-glycerate (R01518, EC 5.4.2.11). Catalysed by 2,3-bisphosphoglycerate-dependent phosphoglycerate mutase: 139210616, pgam2 (139218929), pgam1b (139225185).
9. 2-Phospho-D-glycerate <=> Phosphoenolpyruvate. 2-Phospho-D-glycerate <=> Phosphoenolpyruvate + H2O (R00658, EC 4.2.1.11). Catalysed by enolase 1/2/3: 139204741, eno1a (139209254), eno1b (139212806), 139215205, eno3 (139222524); enolase 4: eno4 (139211328).
10. Phosphoenolpyruvate => Pyruvate. ATP + Pyruvate <=> ADP + Phosphoenolpyruvate (R00200, EC 2.7.1.40). Catalysed by pyruvate kinase: pkmb (139200896), pklr (139205170), pkma (139206793).

Citrate cycle (TCA cycle, Krebs cycle) (module M00009, complete in this genome)
1. Acetyl-CoA + Oxaloacetate <=> Citrate. Citrate + CoA <=> Acetyl-CoA + H2O + Oxaloacetate (R00351, EC 2.3.3.1). Catalysed by citrate synthase: cs (139209455).
2. Citrate => Isocitrate. Citrate <=> cis-Aconitate + H2O (R01325, EC 4.2.1.3). Catalysed by aconitate hydratase: 139216520, aco2 (139219784), aco1 (139222843). Then: Isocitrate <=> cis-Aconitate + H2O (R01900, EC 4.2.1.3). Catalysed by aconitate hydratase: 139216520, aco2, aco1. Alternatively: Citrate <=> Isocitrate (R01324, EC 4.2.1.3). Catalysed by aconitate hydratase: 139216520, aco2, aco1.
3. Isocitrate => 2-Oxoglutarate. Isocitrate + NADP+ <=> Oxalosuccinate + NADPH + H+ (R01899, EC 1.1.1.42). Catalysed by isocitrate dehydrogenase: 139199253, idh2 (139201288), idh1 (139208758). Then: Oxalosuccinate <=> 2-Oxoglutarate + CO2 (R00268, EC 1.1.1.42). Catalysed by isocitrate dehydrogenase: 139199253, idh2, idh1. Alternatively: Isocitrate + NADP+ <=> 2-Oxoglutarate + CO2 + NADPH + H+ (R00267, EC 1.1.1.42). Catalysed by isocitrate dehydrogenase: 139199253, idh2, idh1.
4. 2-Oxoglutarate + Enzyme N6-(lipoyl)lysine => [Dihydrolipoyllysine-residue succinyltransferase] S-succinyldihydrolipoyllysine. 2-Oxoglutarate + Thiamin diphosphate <=> 3-Carboxy-1-hydroxypropyl-ThPP + CO2 (R00621, EC 1.2.4.2). Catalysed by 2-oxoglutarate dehydrogenase E1 component: ogdha (139203427), ogdhl (139210484), ogdhb (139218700). Then: 3-Carboxy-1-hydroxypropyl-ThPP + Enzyme N6-(lipoyl)lysine <=> [Dihydrolipoyllysine-residue succinyltransferase] S-succinyldihydrolipoyllysine + Thiamin diphosphate (R03316, EC 1.2.4.2). Catalysed by 2-oxoglutarate dehydrogenase E1 component: ogdha, ogdhl, ogdhb. Alternatively: 2-Oxoglutarate + Enzyme N6-(lipoyl)lysine <=> [Dihydrolipoyllysine-residue succinyltransferase] S-succinyldihydrolipoyllysine + CO2 (R01700, EC 1.2.4.2). Catalysed by 2-oxoglutarate dehydrogenase E1 component: ogdha, ogdhl, ogdhb.
5. [Dihydrolipoyllysine-residue succinyltransferase] S-succinyldihydrolipoyllysine => Succinyl-CoA + Enzyme N6-(dihydrolipoyl)lysine. Succinyl-CoA + Enzyme N6-(dihydrolipoyl)lysine <=> CoA + [Dihydrolipoyllysine-residue succinyltransferase] S-succinyldihydrolipoyllysine (R02570, EC 2.3.1.61). Catalysed by 2-oxoglutarate dehydrogenase E2 component (dihydrolipoamide succinyltransferase): dlst (139212070), 139218207.
6. Enzyme N6-(dihydrolipoyl)lysine => Enzyme N6-(lipoyl)lysine. Enzyme N6-(dihydrolipoyl)lysine + NAD+ <=> Enzyme N6-(lipoyl)lysine + NADH + H+ (R07618, EC 1.8.1.4). Catalysed by dihydrolipoyl dehydrogenase: dldh (139201743).
7. Succinyl-CoA <=> Succinate. GTP + Succinate + CoA <=> GDP + Orthophosphate + Succinyl-CoA (R00432, EC 6.2.1.4). Catalysed by succinyl-CoA synthetase alpha subunit: suclg1 (139198578), 139225257; succinyl-CoA synthetase beta subunit: sucla2 (139208795), suclg2 (139211884). Alternatively: ITP + Succinate + CoA <=> IDP + Orthophosphate + Succinyl-CoA (R00727, EC 6.2.1.4). Catalysed by succinyl-CoA synthetase alpha subunit: suclg1, 139225257; succinyl-CoA synthetase beta subunit: sucla2, suclg2.
8. Succinate <=> Fumarate. Quinone + Succinate <=> Hydroquinone + Fumarate (R02164, EC 1.3.5.1). Catalysed by succinate dehydrogenase (ubiquinone) flavoprotein subunit: sdha (139204657); succinate dehydrogenase (ubiquinone) iron-sulfur subunit: 139209733, sdhb (139212140); succinate dehydrogenase (ubiquinone) cytochrome b560 subunit: sdhc (139214138); succinate dehydrogenase (ubiquinone) membrane anchor subunit: sdhda (139200508).
9. Fumarate <=> (S)-Malate. (S)-Malate <=> Fumarate + H2O (R01082, EC 4.2.1.2). Catalysed by fumarate hydratase, class II: fh (139202728).
10. (S)-Malate <=> Oxaloacetate. (S)-Malate + NAD+ <=> Oxaloacetate + NADH + H+ (R00342, EC 1.1.1.37). Catalysed by malate dehydrogenase: mdh1ab (139210872), 139223714; malate dehydrogenase: mdh2 (139204928).

Pentose phosphate pathway, oxidative phase, glucose-6P => ribulose-5P (module M00006, complete in this genome)
1. beta-D-Glucose 6-phosphate => D-Glucono-1,5-lactone 6-phosphate. beta-D-Glucose 6-phosphate + NADP+ <=> D-Glucono-1,5-lactone 6-phosphate + NADPH + H+ (R02736, EC 1.1.1.363, 1.1.1.49). Catalysed by glucose-6-phosphate 1-dehydrogenase: g6pd (139209702), 139209989; hexose-6-phosphate dehydrogenase: h6pd (139211501). Alternatively: beta-D-Glucose 6-phosphate + NAD+ <=> D-Glucono-1,5-lactone 6-phosphate + NADH + H+ (R10907, EC 1.1.1.363). Catalysed by glucose-6-phosphate 1-dehydrogenase: g6pd, 139209989.
2. D-Glucono-1,5-lactone 6-phosphate => 6-Phospho-D-gluconate. D-Glucono-1,5-lactone 6-phosphate + H2O <=> 6-Phospho-D-gluconate (R02035, EC 3.1.1.31). Catalysed by 6-phosphogluconolactonase: pgls (139216866); hexose-6-phosphate dehydrogenase: h6pd.
3. 6-Phospho-D-gluconate => D-Ribulose 5-phosphate. 6-Phospho-D-gluconate + NADP+ <=> D-Ribulose 5-phosphate + CO2 + NADPH + H+ (R01528, EC 1.1.1.44). Catalysed by 6-phosphogluconate dehydrogenase: pgd (139209940). Alternatively: 6-Phospho-D-gluconate + NAD+ <=> D-Ribulose 5-phosphate + CO2 + NADH + H+ (R10221, EC 1.1.1.343). Catalysed by 6-phosphogluconate dehydrogenase: pgd.

Pentose phosphate pathway, non-oxidative phase, fructose-6P => ribose-5P (module M00007, complete in this genome)
1. D-Fructose 6-phosphate + D-Glyceraldehyde 3-phosphate <=> D-Erythrose 4-phosphate + D-Xylulose 5-phosphate (R01067, EC 2.2.1.1). Catalysed by transketolase: tktb (139209269), 139209761.
2. D-Erythrose 4-phosphate + D-Fructose 6-phosphate <=> Sedoheptulose 7-phosphate + D-Glyceraldehyde 3-phosphate. Sedoheptulose 7-phosphate + D-Glyceraldehyde 3-phosphate <=> D-Erythrose 4-phosphate + D-Fructose 6-phosphate (R08575, EC 2.2.1.2). Catalysed by transaldolase: taldo1 (139205221).
3. Sedoheptulose 7-phosphate + D-Glyceraldehyde 3-phosphate <=> D-Ribose 5-phosphate + D-Xylulose 5-phosphate (R01641, EC 2.2.1.1). Catalysed by transketolase: tktb, 139209761.
4. D-Xylulose 5-phosphate <=> D-Ribulose 5-phosphate. Reaction R01529.
5. D-Ribulose 5-phosphate <=> D-Ribose 5-phosphate. D-Ribose 5-phosphate <=> D-Ribulose 5-phosphate (R01056, EC 5.3.1.6). Catalysed by ribose 5-phosphate isomerase A: rpia (139212434).

Reductive pentose phosphate cycle (Calvin cycle) (module M00165, partly present)
1. CO2 + D-Ribulose 1,5-bisphosphate => 3-Phospho-D-glycerate. Reaction R00024.
2. 3-Phospho-D-glycerate <=> 3-Phospho-D-glyceroyl phosphate. Reaction R01512 (pgk1), as in step 7 of module M00001.
3. 3-Phospho-D-glyceroyl phosphate <=> D-Glyceraldehyde 3-phosphate. Reaction R01061 (gapdh, 139215084), as in step 6 of module M00001.
4. D-Glyceraldehyde 3-phosphate <=> Glycerone phosphate. Reaction R01015 (tpi1b, 139215514), as in step 5 of module M00001.
5. D-Glyceraldehyde 3-phosphate + Glycerone phosphate <=> D-Fructose 1,6-bisphosphate. Reaction R01068 (aldoca, aldob, aldocb, 139217388, aldoab), as in step 4 of module M00001.
6. D-Fructose 1,6-bisphosphate => D-Fructose 6-phosphate. D-Fructose 1,6-bisphosphate + H2O <=> D-Fructose 6-phosphate + Orthophosphate (R00762, EC 3.1.3.11). Catalysed by fructose-1,6-bisphosphatase I: fbp1a (139203984), fbp2 (139204044), 139219053.
7. D-Fructose 6-phosphate + D-Glyceraldehyde 3-phosphate <=> D-Erythrose 4-phosphate + D-Xylulose 5-phosphate. Reaction R01067 (tktb, 139209761), as in step 1 of module M00007.
8. D-Erythrose 4-phosphate + Glycerone phosphate => Sedoheptulose 1,7-bisphosphate. Sedoheptulose 1,7-bisphosphate <=> Glycerone phosphate + D-Erythrose 4-phosphate (R01829, EC 4.1.2.13). Catalysed by fructose-bisphosphate aldolase, class I: aldoca, aldob, aldocb, 139217388, aldoab.
9. From the product of step 7: D-Erythrose 4-phosphate + D-Fructose 6-phosphate <=> Sedoheptulose 7-phosphate + D-Glyceraldehyde 3-phosphate. Reaction R08575 (taldo1), as in step 2 of module M00007.
10. From the product of step 8: Sedoheptulose 1,7-bisphosphate => Sedoheptulose 7-phosphate. Reaction R01845.
11. Sedoheptulose 7-phosphate + D-Glyceraldehyde 3-phosphate <=> D-Ribose 5-phosphate + D-Xylulose 5-phosphate. Reaction R01641 (tktb, 139209761), as in step 3 of module M00007.
12. D-Ribose 5-phosphate <=> D-Ribulose 5-phosphate. Reaction R01056 (rpia), as in step 5 of module M00007.
13. From the product of step 11: D-Xylulose 5-phosphate <=> D-Ribulose 5-phosphate. Reaction R01529.
14. D-Ribulose 5-phosphate => D-Ribulose 1,5-bisphosphate. Reaction R01523.

Photorespiration (module M00532, partly present)
1. D-Ribulose 1,5-bisphosphate => 2-Phosphoglycolate + 3-Phospho-D-glycerate. Reaction R03140.
2. 2-Phosphoglycolate => Glycolate. 2-Phosphoglycolate + H2O <=> Glycolate + Orthophosphate (R01334, EC 3.1.3.18). Catalysed by phosphoglycolate phosphatase: pgp (139219814).
3. Glycolate + Oxygen <=> Glyoxylate + Hydrogen peroxide (R00475, EC 1.1.3.15). Catalysed by (S)-2-hydroxy-acid oxidase: hao2 (139208866), hao1 (139216510).
4. Hydrogen peroxide => Oxygen. 2 Hydrogen peroxide <=> Oxygen + 2 H2O (R00009, EC 1.11.1.6). Catalysed by catalase: cat (139200928).
5. From the product of step 3: Glyoxylate + L-Glutamate => 2-Oxoglutarate + Glycine. Glycine + 2-Oxoglutarate <=> Glyoxylate + L-Glutamate (R00372, EC 2.6.1.44). Catalysed by alanine-glyoxylate transaminase / serine-glyoxylate transaminase / serine-pyruvate transaminase: agxta (139202449), agxtb (139214424).
* Alternative to step 5: Glyoxylate => Glycine. L-Alanine + Glyoxylate <=> Pyruvate + Glycine (R00369, EC 2.6.1.44). Catalysed by alanine-glyoxylate transaminase / serine-glyoxylate transaminase / serine-pyruvate transaminase: agxta, agxtb.
6. Glycine => L-Serine. 5,10-Methylenetetrahydrofolate + Glycine + H2O <=> Tetrahydrofolate + L-Serine (R00945, EC 2.1.2.1). Catalysed by glycine hydroxymethyltransferase: 139209361, shmt2 (139215275), shmt1 (139217252).
7. L-Serine + Glyoxylate <=> Hydroxypyruvate + Glycine (R00588, EC 2.6.1.45). Catalysed by alanine-glyoxylate transaminase / serine-glyoxylate transaminase / serine-pyruvate transaminase: agxta, agxtb.
8. Hydroxypyruvate => D-Glycerate. Reaction R01388 or R01392.
9. D-Glycerate => 3-Phospho-D-glycerate. Reaction R01514.
10. From the product of step 7: Glycine => Ammonia. Glycine + Tetrahydrofolate + NAD+ <=> 5,10-Methylenetetrahydrofolate + Ammonia + CO2 + NADH + H+ (R01221, EC 1.4.1.27). Catalysed by dihydrolipoyl dehydrogenase: dldh; glycine cleavage system T protein (aminomethyltransferase): amt (139209666); glycine cleavage system H protein: 139201554, gcshb (139202425).

Malonate semialdehyde pathway, propanoyl-CoA => acetyl-CoA (module M00013, partly present)
1. Propanoyl-CoA => Propenoyl-CoA. Electron-transferring flavoprotein + Propanoyl-CoA <=> Reduced electron-transferring flavoprotein + Propenoyl-CoA (R04432, EC 1.3.8.1). Catalysed by butyryl-CoA dehydrogenase: acads (139218441). Alternatively: Propanoyl-CoA + Oxygen <=> Propenoyl-CoA + Hydrogen peroxide (R12356, EC 1.3.3.6). Catalysed by acyl-CoA oxidase: acox3 (139222538), acox1 (139225675).
2. Propenoyl-CoA => 3-Hydroxypropionyl-CoA. 3-Hydroxypropionyl-CoA <=> Propenoyl-CoA + H2O (R03045, EC 4.2.1.17). Catalysed by enoyl-CoA hydratase: echs1 (139210788).
3. 3-Hydroxypropionyl-CoA => 3-Hydroxypropanoate. 3-Hydroxypropanoate + CoA <=> 3-Hydroxypropionyl-CoA + H2O (R03158, EC 3.1.2.4). Catalysed by 3-hydroxyisobutyryl-CoA hydrolase: hibch (139208041).
4. 3-Hydroxypropanoate => 3-Oxopropanoate. Reaction R01608.
5. 3-Oxopropanoate => Acetyl-CoA. Reaction R00705 or R00706.

Glycine cleavage system (module M00621, partly present)
1. Glycine + Lipoylprotein => [Protein]-S8-aminomethyldihydrolipoyllysine + CO2. Reaction R03425.
2. [Protein]-S8-aminomethyldihydrolipoyllysine + Tetrahydrofolate <=> Dihydrolipoylprotein + 5,10-Methylenetetrahydrofolate + Ammonia (R04125, EC 2.1.2.10). Catalysed by glycine cleavage system T protein (aminomethyltransferase): amt.
3. Dihydrolipoylprotein => Lipoylprotein. Dihydrolipoylprotein + NAD+ <=> Lipoylprotein + NADH + H+ (R03815, EC 1.8.1.4). Catalysed by dihydrolipoyl dehydrogenase: dldh.
4. From the substrate of step 2: Glycine + Tetrahydrofolate => Ammonia + 5,10-Methylenetetrahydrofolate. Reaction R01221 (dldh, amt, 139201554, gcshb), as in step 10 of module M00532.

Serine biosynthesis, glycerate-3P => serine (module M00020, partly present)
1. 3-Phospho-D-glycerate => 3-Phosphonooxypyruvate. Reaction R01513.
2. 3-Phosphonooxypyruvate => O-Phospho-L-serine. O-Phospho-L-serine + 2-Oxoglutarate <=> 3-Phosphonooxypyruvate + L-Glutamate (R04173, EC 2.6.1.52). Catalysed by phosphoserine aminotransferase: psat1 (139203563).
3. O-Phospho-L-serine => L-Serine. O-Phospho-L-serine + H2O <=> L-Serine + Orthophosphate (R00582, EC 3.1.3.3). Catalysed by phosphoserine phosphatase: psph (139199799).

Propanoyl-CoA metabolism, propanoyl-CoA => succinyl-CoA (module M00741, partly present)
1. Propanoyl-CoA => (S)-Methylmalonyl-CoA. ATP + Propanoyl-CoA + HCO3- <=> ADP + Orthophosphate + (S)-Methylmalonyl-CoA (R01859, EC 6.4.1.3). Catalysed by propionyl-CoA carboxylase alpha subunit: pcca (139210634); propionyl-CoA carboxylase beta subunit: pccb (139212350).
2. (S)-Methylmalonyl-CoA => (R)-Methylmalonyl-CoA. Reaction R02765.
3. (R)-Methylmalonyl-CoA <=> Succinyl-CoA (R00833, EC 5.4.99.2). Catalysed by methylmalonyl-CoA mutase: mmut (139218239).

Further reactions
* Crotonoyl-CoA <=> (S)-3-Hydroxybutanoyl-CoA. (S)-3-Hydroxybutanoyl-CoA <=> Crotonoyl-CoA + H2O (R03026, EC 4.2.1.17). Catalysed by enoyl-CoA hydratase: echs1.
* Acetoacetyl-CoA <=> Acetyl-CoA. 2 Acetyl-CoA <=> CoA + Acetoacetyl-CoA (R00238, EC 2.3.1.9). Catalysed by acetyl-CoA C-acetyltransferase: acat1 (139213490), acat2 (139217579).
* Pyruvate => Oxaloacetate. ATP + Pyruvate + HCO3- <=> ADP + Orthophosphate + Oxaloacetate (R00344, EC 6.4.1.1). Catalysed by pyruvate carboxylase: 139222527.
* D-Glycerate => 2-Phospho-D-glycerate. D-Glycerate + ATP <=> 2-Phospho-D-glycerate + ADP (R08572, EC 2.7.1.165). Catalysed by glycerate 2-kinase: glyctk (139212722).
* Oxaloacetate <=> L-Aspartate. L-Aspartate + 2-Oxoglutarate <=> Oxaloacetate + L-Glutamate (R00355, EC 2.6.1.1). Catalysed by aspartate aminotransferase, cytoplasmic: 139198893, got1l1 (139204447), got1 (139210657); aspartate aminotransferase, mitochondrial: 139199174.
* Acetate => Acetyl-CoA. ATP + Acetate + CoA <=> AMP + Diphosphate + Acetyl-CoA (R00235, EC 6.2.1.1). Catalysed by acetyl-CoA synthetase: acss2 (139209533), acss1 (139211314), acss2l (139214022), 139217670.
* Glycerone => Glycerone phosphate. ATP + Glycerone <=> ADP + Glycerone phosphate (R01011, EC 2.7.1.29). Catalysed by triose/dihydroxyacetone kinase / FAD-AMP lyase (cyclizing): tkfc (139222867).
* D-Ribose 5-phosphate <=> 5-Phospho-alpha-D-ribose 1-diphosphate. ATP + D-Ribose 5-phosphate <=> AMP + 5-Phospho-alpha-D-ribose 1-diphosphate (R01049, EC 2.7.6.1). Catalysed by ribose-phosphate pyrophosphokinase: prps1b (139207211), 139225379.
* 2-Oxoglutarate <=> L-Glutamate. L-Glutamate + NADP+ + H2O <=> 2-Oxoglutarate + Ammonia + NADPH + H+ (R00248, EC 1.4.1.3). Catalysed by glutamate dehydrogenase (NAD(P)+): glud1a (139210490), glud1b (139219606).
* Pyruvate => Acetyl-CoA. Pyruvate + CoA + NAD+ <=> Acetyl-CoA + CO2 + NADH + H+ (R00209, EC 1.2.1.104). Catalysed by pyruvate dehydrogenase E1 component subunit alpha: pdha1a (139212938), pdha1b (139220864); pyruvate dehydrogenase E1 component subunit beta: pdhb (139217128); dihydrolipoyl dehydrogenase: dldh; pyruvate dehydrogenase E2 component (dihydrolipoyllysine-residue acetyltransferase): dlat (139212847).
* Butanoyl-CoA => Crotonoyl-CoA. Butanoyl-CoA + FAD <=> FADH2 + Crotonoyl-CoA (R01175, EC 1.3.3.6, 1.3.8.1). Catalysed by acyl-CoA oxidase: acox3, acox1; butyryl-CoA dehydrogenase: acads.
* 2-Oxoglutarate => Succinyl-CoA. 2-Oxoglutarate + CoA + NAD+ <=> Succinyl-CoA + CO2 + NADH + H+ (R08549, EC 1.2.1.105). Catalysed by 2-oxoglutarate dehydrogenase E1 component: ogdha, ogdhl, ogdhb; dihydrolipoyl dehydrogenase: dldh; 2-oxoglutarate dehydrogenase E2 component (dihydrolipoamide succinyltransferase): dlst, 139218207.
* alpha-D-Glucose 6-phosphate <=> beta-D-Fructose 6-phosphate (R02740, EC 5.3.1.9). Catalysed by glucose-6-phosphate isomerase: gpia, gpib.
* L-Serine => Ammonia + Pyruvate. L-Serine <=> Pyruvate + Ammonia (R00220, EC 4.3.1.17, 4.3.1.19). Catalysed by threonine dehydratase: 139210973; L-serine/L-threonine ammonia-lyase: 139204376, sdsl (139211921).
* Ammonia => Carbamoyl phosphate. 2 ATP + Ammonia + CO2 + H2O <=> 2 ADP + Orthophosphate + Carbamoyl phosphate (R00149, EC 6.3.4.16). Catalysed by carbamoyl-phosphate synthase (ammonia): cps1 (139208211).
* D-Gluconic acid => 6-Phospho-D-gluconate. ATP + D-Gluconic acid <=> ADP + 6-Phospho-D-gluconate (R01737, EC 2.7.1.12). Catalysed by gluconokinase: 139204487.
* Formaldehyde => Formate. S-Formylglutathione + H2O <=> Formate + Glutathione (R00527, EC 3.1.2.12). Catalysed by S-formylglutathione hydrolase: esd (139208419).
* D-Glucono-1,5-lactone => D-Gluconic acid. D-Glucono-1,5-lactone + H2O <=> D-Gluconic acid (R01519, EC 3.1.1.17). Catalysed by gluconolactonase: rgn (139223651).

Modules complete in this genome
* Citrate cycle, first carbon oxidation, oxaloacetate => 2-oxoglutarate (M00010)
* Citrate cycle, second carbon oxidation, 2-oxoglutarate => oxaloacetate (M00011)
* Glycolysis, core module involving three-carbon compounds (M00002)
* PRPP biosynthesis, ribose-5P => PRPP (M00005)
* Pentose phosphate pathway, oxidative phase, glucose-6P => ribulose-5P (M00006)
* Glycolysis (Embden-Meyerhof pathway), glucose => pyruvate (M00001)
* Pentose phosphate pathway, non-oxidative phase, fructose-6P => ribose-5P (M00007)
* Citrate cycle (TCA cycle, Krebs cycle) (M00009)
* Pyruvate oxidation, pyruvate => acetyl-CoA (M00307)
